AGORA2 Streptococcus agalactiae BSU454: Cholesterol metabolism
Organism: Streptococcus agalactiae BSU454
4 reactions and 3 genes.

1. Dimethylallyltranstransferase, EC 2.5.1.1
   Dimethylallyl diphosphate + Isopentenyl diphosphate => Geranyl diphosphate + Diphosphate  (cytosol)
   Genes: unknown gene and SAG0093_RS119605 and unknown genes

2. Geranyltranstransferase, EC 2.5.1.10
   Geranyl diphosphate + Isopentenyl diphosphate => Farnesyl diphosphate + Diphosphate  (cytosol)
   Genes: unknown genes and SAG0093_RS119605) or SAG0093_RS119605

3. Farnesyltranstransferase, EC 2.5.1.29
   Farnesyl diphosphate + Isopentenyl diphosphate => 2-trans,6-trans,10-trans-geranylgeranyl diphosphate(3-) + Diphosphate  (cytosol)
   Genes: SAG0093_RS115735

4. Farnesyltranstransferase (Trans, Trans, Cis-Geranylgeranyl Diphosphate-Generating), EC 2.5.1.-
   Farnesyl diphosphate + Isopentenyl diphosphate => Diphosphate + trans,trans,cis-Geranylgeranyl diphosphate  (cytosol)
   Genes: SAG0093_RS116370